Pathway: Purine metabolism - Bifidobacterium breve DSM 20213 = JCM 1192
KEGG pathway bbrd00230
Organism: Bifidobacterium breve DSM 20213 = JCM 1192 (Prokaryotes > Bacteria > Actinomycetota > Bifidobacterium)
Genes are placed on KEGG's reference pathway by orthology. The organism may not use every step.
Class: Metabolism > Nucleotide metabolism

[De novo purine biosynthesis, PRPP + glutamine => IMP (module M00048, complete in this genome)]
1) 5-Phospho-alpha-D-ribose 1-diphosphate + L-Glutamine => 5-Phosphoribosylamine. 5-Phosphoribosylamine + Diphosphate + L-Glutamate <=> L-Glutamine + 5-Phospho-alpha-D-ribose 1-diphosphate + H2O (R01072, EC 2.4.2.14). Catalysed by amidophosphoribosyltransferase: BBBR_0514.
2) 5-Phosphoribosylamine => 5'-Phosphoribosylglycinamide. ATP + 5-Phosphoribosylamine + Glycine <=> ADP + Orthophosphate + 5'-Phosphoribosylglycinamide (R04144, EC 6.3.4.13). Catalysed by phosphoribosylamine---glycine ligase: BBBR_0512.
3) 5'-Phosphoribosylglycinamide => 5'-Phosphoribosyl-N-formylglycinamide. Formate + ATP + 5'-Phosphoribosylglycinamide <=> ADP + Orthophosphate + 5'-Phosphoribosyl-N-formylglycinamide (R06974, EC 6.3.1.21). Catalysed by phosphoribosylglycinamide formyltransferase 2: BBBR_0528.
4) 5'-Phosphoribosyl-N-formylglycinamide => 2-(Formamido)-N1-(5'-phosphoribosyl)acetamidine. ATP + 5'-Phosphoribosyl-N-formylglycinamide + L-Glutamine + H2O <=> ADP + Orthophosphate + 2-(Formamido)-N1-(5'-phosphoribosyl)acetamidine + L-Glutamate (R04463, EC 6.3.5.3). Catalysed by phosphoribosylformylglycinamidine synthase: BBBR_0526.
5) 2-(Formamido)-N1-(5'-phosphoribosyl)acetamidine => Aminoimidazole ribotide. ATP + 2-(Formamido)-N1-(5'-phosphoribosyl)acetamidine <=> ADP + Orthophosphate + Aminoimidazole ribotide (R04208, EC 6.3.3.1). Catalysed by phosphoribosylformylglycinamidine cyclo-ligase: BBBR_0513.
6) Aminoimidazole ribotide => 5-Carboxyamino-1-(5-phospho-D-ribosyl)imidazole. ATP + Aminoimidazole ribotide + HCO3- <=> ADP + Orthophosphate + 5-Carboxyamino-1-(5-phospho-D-ribosyl)imidazole (R07404, EC 6.3.4.18). Catalysed by 5-(carboxyamino)imidazole ribonucleotide synthase: BBBR_0495.
7) 5-Carboxyamino-1-(5-phospho-D-ribosyl)imidazole <=> 1-(5-Phospho-D-ribosyl)-5-amino-4-imidazolecarboxylate (R07405, EC 5.4.99.18). Catalysed by 5-(carboxyamino)imidazole ribonucleotide mutase: BBBR_0494.
8) 1-(5-Phospho-D-ribosyl)-5-amino-4-imidazolecarboxylate <=> 1-(5'-Phosphoribosyl)-5-amino-4-(N-succinocarboxamide)-imidazole. ATP + 1-(5-Phospho-D-ribosyl)-5-amino-4-imidazolecarboxylate + L-Aspartate <=> ADP + Orthophosphate + 1-(5'-Phosphoribosyl)-5-amino-4-(N-succinocarboxamide)-imidazole (R04591, EC 6.3.2.6). Catalysed by phosphoribosylaminoimidazole-succinocarboxamide synthase: BBBR_0527.
9) 1-(5'-Phosphoribosyl)-5-amino-4-(N-succinocarboxamide)-imidazole <=> 1-(5'-Phosphoribosyl)-5-amino-4-imidazolecarboxamide. 1-(5'-Phosphoribosyl)-5-amino-4-(N-succinocarboxamide)-imidazole <=> Fumarate + 1-(5'-Phosphoribosyl)-5-amino-4-imidazolecarboxamide (R04559, EC 4.3.2.2). Catalysed by adenylosuccinate lyase: BBBR_1433.
10) 1-(5'-Phosphoribosyl)-5-amino-4-imidazolecarboxamide => 1-(5'-Phosphoribosyl)-5-formamido-4-imidazolecarboxamide. 10-Formyltetrahydrofolate + 1-(5'-Phosphoribosyl)-5-amino-4-imidazolecarboxamide <=> Tetrahydrofolate + 1-(5'-Phosphoribosyl)-5-formamido-4-imidazolecarboxamide (R04560, EC 2.1.2.3). Catalysed by phosphoribosylaminoimidazolecarboxamide formyltransferase / IMP cyclohydrolase: BBBR_0970.
11) 1-(5'-Phosphoribosyl)-5-formamido-4-imidazolecarboxamide <=> IMP. IMP + H2O <=> 1-(5'-Phosphoribosyl)-5-formamido-4-imidazolecarboxamide (R01127, EC 3.5.4.10). Catalysed by phosphoribosylaminoimidazolecarboxamide formyltransferase / IMP cyclohydrolase: BBBR_0970.

[Guanine ribonucleotide biosynthesis, IMP => GDP,GTP (module M00050, partly present)]
1) IMP => Xanthosine 5'-phosphate. IMP + NAD+ + H2O <=> Xanthosine 5'-phosphate + NADH + H+ (R01130, EC 1.1.1.205). Catalysed by IMP dehydrogenase: BBBR_1062, BBBR_1508.
2) Xanthosine 5'-phosphate => GMP. ATP + Xanthosine 5'-phosphate + Ammonia <=> AMP + Diphosphate + GMP (R01230, EC 6.3.5.2). Catalysed by GMP synthase (glutamine-hydrolysing): BBBR_0743, BBBR_0325. Alternatively: ATP + Xanthosine 5'-phosphate + L-Glutamine + H2O <=> AMP + Diphosphate + GMP + L-Glutamate (R01231, EC 6.3.5.2). Catalysed by GMP synthase (glutamine-hydrolysing): BBBR_0743, BBBR_0325.
3) GMP <=> GDP. ATP + GMP <=> ADP + GDP (R00332, EC 2.7.4.8). Catalysed by guanylate kinase: BBBR_0581.
4) GDP <=> GTP. Reaction R00330. No gene is listed for this step.

[Adenine ribonucleotide biosynthesis, IMP => ADP,ATP (module M00049, partly present)]
1) IMP => N6-(1,2-Dicarboxyethyl)-AMP. GTP + IMP + L-Aspartate <=> GDP + Orthophosphate + N6-(1,2-Dicarboxyethyl)-AMP (R01135, EC 6.3.4.4). Catalysed by adenylosuccinate synthase: BBBR_0083.
2) N6-(1,2-Dicarboxyethyl)-AMP => AMP. N6-(1,2-Dicarboxyethyl)-AMP <=> Fumarate + AMP (R01083, EC 4.3.2.2). Catalysed by adenylosuccinate lyase: BBBR_1433.
3) AMP <=> ADP. ATP + AMP <=> 2 ADP (R00127, EC 2.7.4.3). Catalysed by adenylate kinase: BBBR_1619.
4) ADP <=> ATP. Reaction R00331. No gene is listed for this step.

[Further reactions]
* Adenosine => Inosine. Adenosine + H2O <=> Inosine + Ammonia (R01560, EC 3.5.4.4). Catalysed by purine-nucleoside/S-methyl-5'-thioadenosine phosphorylase / adenosine deaminase: BBBR_1703.
* Inosine <=> Hypoxanthine. Inosine + Orthophosphate <=> Hypoxanthine + alpha-D-Ribose 1-phosphate (R01863, EC 2.4.2.1). Catalysed by purine-nucleoside/S-methyl-5'-thioadenosine phosphorylase / adenosine deaminase: BBBR_1703.
* Guanosine <=> Guanine. Guanosine + Orthophosphate <=> Guanine + alpha-D-Ribose 1-phosphate (R02147, EC 2.4.2.1). Catalysed by purine-nucleoside/S-methyl-5'-thioadenosine phosphorylase / adenosine deaminase: BBBR_1703.
* D-Ribose 5-phosphate => 5-Phospho-alpha-D-ribose 1-diphosphate. ATP + D-Ribose 5-phosphate <=> AMP + 5-Phospho-alpha-D-ribose 1-diphosphate (R01049, EC 2.7.6.1). Catalysed by ribose-phosphate pyrophosphokinase: BBBR_0206, BBBR_0726.
* 1-(5'-Phosphoribosyl)-5-amino-4-imidazolecarboxamide <=> 5-Amino-4-imidazolecarboxyamide. 1-(5'-Phosphoribosyl)-5-amino-4-imidazolecarboxamide + Diphosphate <=> 5-Amino-4-imidazolecarboxyamide + 5-Phospho-alpha-D-ribose 1-diphosphate (R04378, EC 2.4.2.7). Catalysed by adenine phosphoribosyltransferase: BBBR_0966.
* Hypoxanthine => IMP. IMP + Diphosphate <=> Hypoxanthine + 5-Phospho-alpha-D-ribose 1-diphosphate (R01132, EC 2.4.2.8). Catalysed by hypoxanthine phosphoribosyltransferase: BBBR_1535.
* dAMP <=> dADP. ATP + dAMP <=> ADP + dADP (R01547, EC 2.7.4.3). Catalysed by adenylate kinase: BBBR_1619.
* AMP <=> Adenine. AMP + Diphosphate <=> Adenine + 5-Phospho-alpha-D-ribose 1-diphosphate (R00190, EC 2.4.2.7). Catalysed by adenine phosphoribosyltransferase: BBBR_0966.
* Adenosine <=> Adenine. Adenosine + Orthophosphate <=> Adenine + alpha-D-Ribose 1-phosphate (R01561, EC 2.4.2.1). Catalysed by purine-nucleoside/S-methyl-5'-thioadenosine phosphorylase / adenosine deaminase: BBBR_1703.
* Xanthine => Xanthosine 5'-phosphate. Xanthosine 5'-phosphate + Diphosphate <=> Xanthine + 5-Phospho-alpha-D-ribose 1-diphosphate (R02142, EC 2.4.2.22, 2.4.2.8). Catalysed by hypoxanthine phosphoribosyltransferase: BBBR_1535; xanthine phosphoribosyltransferase: BBBR_0843.
* ADP => P1,P4-Bis(5'-adenosyl)tetraphosphate. ADP + ATP <=> Orthophosphate + P1,P4-Bis(5'-adenosyl)tetraphosphate (R00126, EC 2.7.7.53). Catalysed by ATP adenylyltransferase: BBBR_0960.
* ADP => dADP. dADP + Thioredoxin disulfide + H2O <=> Thioredoxin + ADP (R02017, EC 1.17.4.1). Catalysed by ribonucleoside-diphosphate reductase alpha chain: BBBR_1902; ribonucleoside-diphosphate reductase beta chain: BBBR_1901.
* ATP => 3',5'-Cyclic AMP. ATP <=> 3',5'-Cyclic AMP + Diphosphate (R00089, EC 4.6.1.1). Catalysed by adenylate cyclase: BBBR_0273.
* ATP => dATP. ATP + Formate <=> dATP + CO2 + H2O (R11634, EC 1.1.98.6). Catalysed by ribonucleoside-triphosphate reductase (formate): BBBR_1484.
* Guanine => GMP. GMP + Diphosphate <=> Guanine + 5-Phospho-alpha-D-ribose 1-diphosphate (R01229, EC 2.4.2.22, 2.4.2.8). Catalysed by hypoxanthine phosphoribosyltransferase: BBBR_1535; xanthine phosphoribosyltransferase: BBBR_0843.
* GDP => dGDP. dGDP + Thioredoxin disulfide + H2O <=> GDP + Thioredoxin (R02019, EC 1.17.4.1). Catalysed by ribonucleoside-diphosphate reductase alpha chain: BBBR_1902; ribonucleoside-diphosphate reductase beta chain: BBBR_1901.
* dGTP => dGMP. dGTP + H2O <=> dGMP + Diphosphate (R01855, EC 3.6.1.-). Catalysed by XTP/dITP diphosphohydrolase: BBBR_0343.
* dGMP <=> dGDP. ATP + dGMP <=> ADP + dGDP (R02090, EC 2.7.4.8). Catalysed by guanylate kinase: BBBR_0581.
* N6-Succino-2-amino-2'-deoxyadenylate => dZMP. N6-Succino-2-amino-2'-deoxyadenylate <=> dZMP + Fumarate (R12851, EC 4.3.2.2). Catalysed by adenylosuccinate lyase: BBBR_1433.
* dZMP => dZDP. dZMP + ATP <=> dZDP + ADP (R12852, EC 2.7.4.8). Catalysed by guanylate kinase: BBBR_0581.
* dGTP => Deoxyguanosine. dGTP + H2O <=> Deoxyguanosine + Triphosphate (R01856, EC 3.1.5.1). Catalysed by dGTPase: BBBR_0469.
* GTP => Guanosine 3'-diphosphate 5'-triphosphate. ATP + GTP <=> AMP + Guanosine 3'-diphosphate 5'-triphosphate (R00429, EC 2.7.6.5). Catalysed by GTP diphosphokinase / guanosine-3',5'-bis(diphosphate) 3'-diphosphatase: BBBR_1158; GTP pyrophosphokinase: BBBR_1189.
* Guanosine 3'-diphosphate 5'-triphosphate <=> Guanosine 3',5'-bis(diphosphate). Guanosine 3'-diphosphate 5'-triphosphate + H2O <=> Guanosine 3',5'-bis(diphosphate) + Orthophosphate (R03409, EC 3.6.1.11, 3.6.1.40). Catalysed by exopolyphosphatase / guanosine-5'-triphosphate,3'-diphosphate pyrophosphatase: BBBR_0678, BBBR_1492.
* Guanosine 3',5'-bis(diphosphate) <=> GDP. Guanosine 3',5'-bis(diphosphate) + H2O <=> GDP + Diphosphate (R00336, EC 3.1.7.2). Catalysed by GTP diphosphokinase / guanosine-3',5'-bis(diphosphate) 3'-diphosphatase: BBBR_1158.
* GTP => 3',5'-Cyclic GMP. GTP <=> 3',5'-Cyclic GMP + Diphosphate (R00434, EC 4.6.1.1). Catalysed by adenylate cyclase: BBBR_0273.
* GTP => dGTP. GTP + Formate <=> dGTP + CO2 + H2O (R11633, EC 1.1.98.6). Catalysed by ribonucleoside-triphosphate reductase (formate): BBBR_1484.
* ITP => IMP. ITP + H2O <=> IMP + Diphosphate (R00720, EC 3.6.1.66). Catalysed by XTP/dITP diphosphohydrolase: BBBR_0343.
* ADP-ribose => D-Ribose 5-phosphate. ADP-ribose + H2O <=> AMP + D-Ribose 5-phosphate (R01054, EC 3.6.1.13, 3.6.1.-). Catalysed by ADP-ribose diphosphatase: BBBR_0710.
* alpha-D-Ribose 1-phosphate <=> D-Ribose 5-phosphate (R01057, EC 5.4.2.2). Catalysed by phosphoglucomutase: BBBR_1594.
* XTP => Xanthosine 5'-phosphate. XTP + H2O <=> Xanthosine 5'-phosphate + Diphosphate (R02720, EC 3.6.1.66). Catalysed by XTP/dITP diphosphohydrolase: BBBR_0343.
* dITP => 2'-Deoxyinosine 5'-phosphate. dITP + H2O <=> 2'-Deoxyinosine 5'-phosphate + Diphosphate (R03531, EC 3.6.1.66). Catalysed by XTP/dITP diphosphohydrolase: BBBR_0343.
* Adenylyl sulfate => P1,P4-Bis(5'-adenosyl)tetraphosphate. Adenylyl sulfate + ATP <=> Sulfate + P1,P4-Bis(5'-adenosyl)tetraphosphate (R01618, EC 2.7.7.53). Catalysed by ATP adenylyltransferase: BBBR_0960.

[Modules complete in this genome]
* De novo purine biosynthesis, PRPP + glutamine => IMP (M00048)
* PRPP biosynthesis, ribose-5P => PRPP (M00005)
